Pathway: Ether lipid metabolism - Yersinia pseudotuberculosis EP2/+
KEGG pathway ypr00565
Organism: Yersinia pseudotuberculosis EP2/+ (Prokaryotes > Bacteria > Enterobacteria > Yersinia)
Derived from the reference map by orthology, which does not show that the pathway is active here.
Class: Metabolism > Lipid metabolism

[Reactions]
  O-1-Alk-1-enyl-2-acyl-sn-glycero-3-phosphoethanolamine => 1-(1-Alkenyl)-sn-glycero-3-phosphoethanolamine. O-1-Alk-1-enyl-2-acyl-sn-glycero-3-phosphoethanolamine + H2O <=> 1-(1-Alkenyl)-sn-glycero-3-phosphoethanolamine + Carboxylate (R07379, EC 3.1.1.4). Catalysed by phospholipase A1/A2: pldA (BZ20_1921).
  1-Radyl-2-acyl-sn-glycero-3-phosphocholine => 1-Organyl-2-lyso-sn-glycero-3-phosphocholine. 1-Radyl-2-acyl-sn-glycero-3-phosphocholine + H2O <=> 1-Organyl-2-lyso-sn-glycero-3-phosphocholine + Carboxylate (R07387, EC 3.1.1.4). Catalysed by phospholipase A1/A2: pldA.
